One subsystem of Leptolyngbya_sp.O-77 (paromita98/RECONSTRUCTION-OF-GENOME-SCALE-METABOLIC-MODEL), a genome-scale metabolic model of an organism or community that the file does not name: 58 reactions and 13 genes.

reaction | equation | compartment | EC | gene rule | PMID
2,5-dioxopentanoate:NADP+ 5-oxidoreductase | H2O + NADP + 2,5-Dioxopentanoate <-> 2 H+ + 2-Oxoglutarate + NADPH | cytosol | 1.2.1.26 | NZ_AP017367_1_1610147_1608759 or NZ_AP017367_1_2937659_2939098 or NZ_AP017367_1_3377048_3378463 or NZ_AP017367_1_3406301_3404772 or NZ_AP017367_1_834829_833447 | -
Ethanol:NAD+ oxidoreductase | NAD + Ethanol <-> H+ + NADH + Acetaldehyde | cytosol | 1.1.1.1 | NZ_AP017367_1_4647411_4644808 | -
Acetaldehyde:NAD+ oxidoreductase | H2O + NAD + Acetaldehyde -> 2 H+ + NADH + Acetate | cytosol | 1.2.1.5 | NZ_AP017367_1_1610147_1608759 or NZ_AP017367_1_2937653_2939086 or NZ_AP017367_1_3377051_3378466 or NZ_AP017367_1_3406301_3404772 or NZ_AP017367_1_834829_833447 | -
3-aminopropanal:NAD+ oxidoreductase | 2 H+ + NADH + beta-Alanine <-> H2O + NAD + 3-Aminopropanal | cytosol | 1.2.1.5 | NZ_AP017367_1_1610147_1608759 or NZ_AP017367_1_2937653_2939086 or NZ_AP017367_1_3377051_3378466 or NZ_AP017367_1_3406301_3404772 or NZ_AP017367_1_834844_833453 | -
Glycerol:NAD+ oxidoreductase | NAD + Glycerol <-> H+ + NADH + D-Glyceraldehyde | cytosol | 1.1.1.1 | NZ_AP017367_1_4647411_4644808 | -
D-Glyceraldehyde:NAD+ oxidoreductase | H2O + NAD + D-Glyceraldehyde -> 2 H+ + NADH + Glycerate | cytosol | 1.2.1.3, 1.1.1.70 | NZ_AP017367_1_1610147_1608759 or NZ_AP017367_1_2937653_2939086 or NZ_AP017367_1_3377048_3378463 or NZ_AP017367_1_3406301_3404772 or NZ_AP017367_1_834829_833447 | -
4-Aminobutyraldehyde:NAD+ oxidoreductase | H2O + NADP + 4-Aminobutanal -> 2 H+ + NADPH + GABA | cytosol | 1.2.1.3, 1.1.1.70 | NZ_AP017367_1_1610147_1608759 or NZ_AP017367_1_2937653_2939086 or NZ_AP017367_1_3377048_3378463 or NZ_AP017367_1_3406301_3404772 or NZ_AP017367_1_834829_833447 | -
Retinol:NAD+ oxidoreductase | NAD + Retinol <-> H+ + NADH + Retinal | cytosol | 1.1.1.1 | NZ_AP017367_1_4647411_4644808 | -
Tryptamine:oxygen oxidoreductase(deaminating)(flavin-containing) | H2O + O2 + Tryptamine -> NH3 + H2O2 + Indoleacetaldehyde | cytosol | 1.4.3.22 | NZ_AP017367_1_2337807_2335879 or NZ_AP017367_1_3913643_3914974 | -
Indole-3-acetaldehyde:NAD+ oxidoreductase | H2O + NAD + Indoleacetaldehyde <-> 2 H+ + NADH + Indoleacetate | cytosol | 1.2.1.3, 1.1.1.70 | NZ_AP017367_1_1610147_1608759 or NZ_AP017367_1_2937653_2939086 or NZ_AP017367_1_3377048_3378463 or NZ_AP017367_1_3406301_3404772 or NZ_AP017367_1_834829_833447 | -
Propane-1,3-diol:NAD+ 1-oxidoreductase | H+ + NADH + Propanal <-> NAD + Optal | cytosol | 1.1.1.1 | NZ_AP017367_1_4647411_4644808 | -
Tyramine:oxygen oxidoreductase(deaminating)(flavin-containing) | H2O + O2 + Tyramine -> NH3 + H2O2 + 4-Hydroxyphenylacetaldehyde | cytosol | 1.4.3.21, 1.4.3.4, 1.4.3.9 | NZ_AP017367_1_2337807_2335879 or NZ_AP017367_1_3913643_3914974 | -
4-Hydroxyphenylethanol:NAD+ oxidoreductase | NAD + Tyrosol <-> H+ + NADH + 4-Hydroxyphenylacetaldehyde | cytosol | 1.1.1.1 | NZ_AP017367_1_4647411_4644808 | -
Aminoacetone:oxygen oxidoreductase(deaminating)(flavin-containing) | H2O + O2 + Aminoacetone -> NH3 + 2-Oxopropanal + H2O2 | cytosol | 1.4.3.21, 1.4.3.4, 1.4.3.9 | NZ_AP017367_1_2337807_2335879 or NZ_AP017367_1_3913643_3914974 | -
4-[(1R)-2-Amino-1-hydroxyethyl]-1,2-benzenediol:oxygen oxidoreductase(deaminating)(flavin-containing) | H2O + O2 + Arterenol -> NH3 + H2O2 + 3,4-Dihydroxymandelaldehyde | cytosol | 1.4.3.21, 1.4.3.4, 1.4.3.9 | NZ_AP017367_1_2337807_2335879 or NZ_AP017367_1_3913643_3914974 | -
3,4-Dihydroxyphenylethyleneglycol:NAD+ oxidoreductase | NAD + 3,4-Dihydroxyphenylethyleneglycol <-> H+ + NADH + 3,4-Dihydroxymandelaldehyde | cytosol | 1.1.1.1 | NZ_AP017367_1_4647411_4644808 | -
3,4-Dihydroxymandelaldehyde:NAD+ oxidoreductase | H2O + NAD + 3,4-Dihydroxymandelaldehyde <-> 2 H+ + NADH + Dihydroxymandelic acid | cytosol | 1.2.1.5 | NZ_AP017367_1_1610147_1608759 or NZ_AP017367_1_2937653_2939086 or NZ_AP017367_1_3377051_3378466 or NZ_AP017367_1_3406301_3404772 or NZ_AP017367_1_834829_833447 | -
4-aminobutanal:NAD+ 1-oxidoreductase | H2O + NAD + 4-Aminobutanal -> 2 H+ + NADH + GABA | cytosol | 1.2.1.19, 1.5.1.35 | NZ_AP017367_1_1610147_1608759 or NZ_AP017367_1_2937653_2939086 or NZ_AP017367_1_3377048_3378463 or NZ_AP017367_1_3406301_3404772 or NZ_AP017367_1_834844_833453 | -
Phenylethylalcohol:NAD+ oxidoreductase | NAD + 2-phenylethanol <-> H+ + NADH + alpha-Tolualdehyde | cytosol | 1.1.1.1 | NZ_AP017367_1_4647411_4644808 | -
Phenethylamine:oxygen oxidoreductase (deaminating) | H2O + O2 + Phenethylamine -> NH3 + H2O2 + alpha-Tolualdehyde | cytosol | 1.4.3.21, 1.4.3.4, 1.4.3.9 | NZ_AP017367_1_2337807_2335879 or NZ_AP017367_1_3913643_3914974 | -
5-Hydroxytryptamine:oxygen oxidoreductase(deaminating)(flavin-containing) | H2O + O2 + Serotonin -> NH3 + H2O2 + 5-Hydroxyindoleacetaldehyde | cytosol | 1.4.3.21, 1.4.3.4, 1.4.3.9 | NZ_AP017367_1_2337807_2335879 or NZ_AP017367_1_3913643_3914974 | -
5-Hydroxyindoleacetaldehyde:NAD+ oxidoreductase | H2O + NAD + 5-Hydroxyindoleacetaldehyde <-> 2 H+ + NADH + 5-Hydroxyindoleacetate | cytosol | 1.2.1.3, 1.1.1.70 | NZ_AP017367_1_1610147_1608759 or NZ_AP017367_1_2937653_2939086 or NZ_AP017367_1_3377048_3378463 or NZ_AP017367_1_3406301_3404772 or NZ_AP017367_1_834829_833447 | -
4-[(1R)-1-Hydroxy-2-(methylamino)ethyl]-1,2-benzenediol:oxygen oxidoreductase(deaminating)(flavin-containing) | H2O + O2 + L-Adrenaline -> H2O2 + Methanamine + 3,4-Dihydroxymandelaldehyde | cytosol | 1.4.3.21, 1.4.3.4, 1.4.3.9 | NZ_AP017367_1_2337807_2335879 or NZ_AP017367_1_3913643_3914974 | -
2-Propyn-1-al:NAD+ oxidoreductase | H2O + NAD + 2-Propyn-1-al <-> 2 H+ + NADH + Propynoate | cytosol | 1.2.1.3, 1.1.1.70 | NZ_AP017367_1_1610147_1608759 or NZ_AP017367_1_2937653_2939086 or NZ_AP017367_1_3377048_3378463 or NZ_AP017367_1_3406301_3404772 or NZ_AP017367_1_834829_833447 | -
D-Glucuronolactone:NAD+ oxidoreductase | 2 H2O + NAD + Glucurone -> 3 H+ + NADH + D-Glucarate | cytosol | 1.2.1.3, 1.1.1.70 | NZ_AP017367_1_1610147_1608759 or NZ_AP017367_1_2937653_2939086 or NZ_AP017367_1_3377048_3378463 or NZ_AP017367_1_3406301_3404772 or NZ_AP017367_1_834829_833447 | -
4-Trimethylammoniobutanal:NAD+ 1-oxidoreductase | H2O + NAD + 4-Trimethylammoniobutanal <-> 2 H+ + NADH + gamma-butyrobetaine | cytosol | 1.2.1.47 | NZ_AP017367_1_1610186_1608744 or NZ_AP017367_1_2937653_2939086 or NZ_AP017367_1_3377036_3378457 or NZ_AP017367_1_3406301_3404772 or NZ_AP017367_1_834829_833447 | -
(S)-Methylmalonate semialdehyde:NAD+ oxidoreductase | H2O + NAD + 3-Oxo-2-methylpropanoate <-> 2 H+ + NADH + Methylmalonate | cytosol | 1.2.1.3, 1.1.1.70 | NZ_AP017367_1_1610147_1608759 or NZ_AP017367_1_2937653_2939086 or NZ_AP017367_1_3377048_3378463 or NZ_AP017367_1_3406301_3404772 or NZ_AP017367_1_834829_833447 | -
N-Acetylputrescine:oxygen oxidoreductase(deaminating)(flavin-containing) | H2O + O2 + N-Acetylputrescine -> NH3 + H2O2 + N4-Acetylaminobutanal | cytosol | 1.4.3.21, 1.4.3.4, 1.4.3.9 | NZ_AP017367_1_2337807_2335879 or NZ_AP017367_1_3913643_3914974 | -
N4-Acetylaminobutanal:NAD+ oxidoreductase | H2O + NAD + N4-Acetylaminobutanal <-> 2 H+ + NADH + 4-Acetamidobutanoate | cytosol | 1.2.1.3, 1.1.1.70 | NZ_AP017367_1_1610147_1608759 or NZ_AP017367_1_2937653_2939086 or NZ_AP017367_1_3377048_3378463 or NZ_AP017367_1_3406301_3404772 or NZ_AP017367_1_834829_833447 | -
Imidazole acetaldehyde:NAD+ oxidoreductase | H2O + NAD + Imidazole acetaldehyde <-> 2 H+ + NADH + 4-Imidazoleacetate | cytosol | 1.2.1.3, 1.1.1.70 | NZ_AP017367_1_1610147_1608759 or NZ_AP017367_1_2937653_2939086 or NZ_AP017367_1_3377048_3378463 or NZ_AP017367_1_3406301_3404772 or NZ_AP017367_1_834829_833447 | -
4-(2-Aminoethyl)-1,2-benzenediol:oxygen oxidoreductase(deaminating)(flavin-containing) | H2O + O2 + Dopamine -> NH3 + H2O2 + Protocatechuatealdehyde | cytosol | 1.4.3.21, 1.4.3.4, 1.4.3.9 | NZ_AP017367_1_2337807_2335879 or NZ_AP017367_1_3913643_3914974 | -
3,4-Dihydroxyphenylacetaldehyde:NAD+ oxidoreductase | H2O + NAD + Protocatechuatealdehyde <-> 2 H+ + NADH + Homoprotocatechuate | cytosol | 1.2.1.5 | NZ_AP017367_1_1610147_1608759 or NZ_AP017367_1_2937653_2939086 or NZ_AP017367_1_3377051_3378466 or NZ_AP017367_1_3406301_3404772 or NZ_AP017367_1_834844_833453 | -
N-Methylhistamine:oxygen oxidoreductase (deaminating) (copper-containing) | H2O + O2 + 3-Methylhistamine -> NH3 + H2O2 + Methylimidazoleacetaldehyde | cytosol | 1.4.3.21, 1.4.3.4, 1.4.3.9 | NZ_AP017367_1_2337807_2335879 or NZ_AP017367_1_3913643_3914974 | -
rxn03282 | NAD + 5beta-Cholestane-3alpha,7alpha,26-triol <-> H+ + NADH + 3alpha,7alpha-Dihydroxy-5beta-cholestan-26-al | cytosol | 1.1.1.1 | NZ_AP017367_1_4647411_4644808 | -
3alpha,7alpha-Dihydroxy-5beta-cholestan-26-al:NAD+ oxidoreductase | H2O + NAD + 3alpha,7alpha-Dihydroxy-5beta-cholestan-26-al <-> 2 H+ + NADH + 3alpha,7alpha-Dihydroxy-5beta-cholestanate | cytosol | 1.2.1.3, 1.1.1.70 | NZ_AP017367_1_1610147_1608759 or NZ_AP017367_1_2937653_2939086 or NZ_AP017367_1_3377048_3378463 or NZ_AP017367_1_3406301_3404772 or NZ_AP017367_1_834829_833447 | -
3-Methoxytyramine:oxygen oxidoreductase (deaminating) (copper-containing) | H2O + O2 + 3-Methoxytyramine -> NH3 + H2O2 + 3-Methoxy-4-hydroxyphenylacetaldehyde | cytosol | 1.4.3.21, 1.4.3.4, 1.4.3.9 | NZ_AP017367_1_2337807_2335879 or NZ_AP017367_1_3913643_3914974 | -
L-Normetanephrine:oxygen oxidoreductase (deaminating) (copper-containing) | H2O + O2 + L-Normetanephrine -> NH3 + H2O2 + 3-Methoxy-4-hydroxyphenylglycolaldehyde | cytosol | 1.4.3.21, 1.4.3.4, 1.4.3.9 | NZ_AP017367_1_2337807_2335879 or NZ_AP017367_1_3913643_3914974 | -
3-Methoxy-4-hydroxyphenylglycolaldehyde:NAD+ oxidoreductase | H2O + NAD + 3-Methoxy-4-hydroxyphenylglycolaldehyde <-> 2 H+ + NADH + Vanillylmandelic acid | cytosol | 1.2.1.5 | NZ_AP017367_1_1610147_1608759 or NZ_AP017367_1_2937653_2939086 or NZ_AP017367_1_3377051_3378466 or NZ_AP017367_1_3406301_3404772 or NZ_AP017367_1_834829_833447 | -
L-Metanephrine:oxygen oxidoreductase (deaminating) (flavin-containing) | H2O + O2 + L-Metanephrine -> H2O2 + Methanamine + 3-Methoxy-4-hydroxyphenylglycolaldehyde | cytosol | 1.4.3.21, 1.4.3.4, 1.4.3.9 | NZ_AP017367_1_2337807_2335879 or NZ_AP017367_1_3913643_3914974 | -
3-Hydroxykynurenamine:oxygen oxidoreductase(deaminating)(flavin-containing) | O2 + 3-Hydroxykynurenamine -> NH3 + H2O2 + Quinoline-4,8-diol | cytosol | 1.4.3.21, 1.4.3.4, 1.4.3.9 | NZ_AP017367_1_2337807_2335879 or NZ_AP017367_1_3913643_3914974 | -
5-Hydroxykynurenamine:oxygen oxidoreductase(deaminating)(flavin-containing) | O2 + 5-Hydroxykynurenamine -> NH3 + H2O2 + Quinoline-4,6-diol | cytosol | 1.4.3.21, 1.4.3.4, 1.4.3.9 | NZ_AP017367_1_2337807_2335879 or NZ_AP017367_1_3913643_3914974 | -
Chloroacetaldehyde:NAD+ oxidoreductase | H2O + NAD + 2-Chloroethanal <-> 2 H+ + NADH + Chloroacetic acid | cytosol | 1.2.1.3, 1.1.1.70 | NZ_AP017367_1_1610147_1608759 or NZ_AP017367_1_2937653_2939086 or NZ_AP017367_1_3377048_3378463 or NZ_AP017367_1_3406301_3404772 or NZ_AP017367_1_834829_833447 | -
3-Methylbutanol:NAD(P) oxidoreductase | NAD + Isoamyl alcohol <-> H+ + NADH + 3-Methylbutanal | cytosol | 1.1.1.1 | NZ_AP017367_1_4647411_4644808 | -
Aldehyde:NAD+ oxidoreductase | H2O + NAD + Perillaldehyde <-> 2 H+ + NADH + Perillic acid | cytosol | 1.2.1.3, 1.1.1.70 | NZ_AP017367_1_1610147_1608759 or NZ_AP017367_1_2937653_2939086 or NZ_AP017367_1_3377048_3378463 or NZ_AP017367_1_3406301_3404772 or NZ_AP017367_1_834829_833447 | -
1-hydroxymethylnaphthalene:NAD+ oxidoreductase | NAD + 1-Naphthalenemethanol <-> H+ + NADH + 1-Naphthaldehyde | cytosol | 1.1.1.1 | NZ_AP017367_1_4647411_4644808 | -
(2-naphthyl)methanol:NAD+ oxidoreductase | NAD + (2-Naphthyl)methanol <-> H+ + NADH + 2-Naphthaldehyde | cytosol | 1.1.1.1 | NZ_AP017367_1_4647411_4644808 | -
Trichloroethanol:NAD+ oxidoreductase | H+ + NADH + Chloral hydrate -> H2O + NAD + Trichloroethanol | cytosol | 1.1.1.1 | NZ_AP017367_1_4647411_4644808 | -
1-octanal dehydrogenase (NAD+) | H2O + NAD + octanal <-> 2 H+ + NADH + octanoate | cytosol | 1.2.1.3, 1.1.1.70 | NZ_AP017367_1_1610147_1608759 or NZ_AP017367_1_2937653_2939086 or NZ_AP017367_1_3377048_3378463 or NZ_AP017367_1_3406301_3404772 or NZ_AP017367_1_834829_833447 | -
fatty aldehyde dehydrogenase | H2O + NAD + 1-Octanal <-> 2 H+ + NADH + octanoate | cytosol | 1.2.1.3, 1.1.1.70 | NZ_AP017367_1_1610147_1608759 or NZ_AP017367_1_2937653_2939086 or NZ_AP017367_1_3377048_3378463 or NZ_AP017367_1_3406301_3404772 or NZ_AP017367_1_834829_833447 | -
alcophosphamide:NAD+ oxidoreductase | H+ + NADH + Aldophosphamide <-> NAD + Alcophosphamide | cytosol | 1.1.1.1 | NZ_AP017367_1_4647411_4644808 | -
2-phenyl-1,3-propanediol monocarbamate:NAD+ oxidoreductase | NAD + 2-Phenyl-1,3-propanediol monocarbamate <-> H+ + NADH + 3-Carbamoyl-2-phenylpropionaldehyde | cytosol | 1.1.1.1 | NZ_AP017367_1_4647411_4644808 | -
4-hydroxy-5-phenyltetrahydro-1,3-oxazin-2-one:NAD+ oxidoreductase | NAD + 4-Hydroxy-5-phenyltetrahydro-1,3-oxazin-2-one <-> H+ + NADH + 5-Phenyl-1,3-oxazinane-2,4-dione | cytosol | 1.1.1.1 | NZ_AP017367_1_4647411_4644808 | -
didemethylcitalopram:oxygen oxidoreductase(deaminating)(flavin-containing) | H2O + O2 + Didemethylcitalopram -> NH3 + H2O2 + Citalopram aldehyde | cytosol | 1.4.3.21, 1.4.3.4, 1.4.3.9 | NZ_AP017367_1_2337807_2335879 or NZ_AP017367_1_3913643_3914974 | -
Citalopram:oxygen oxidoreductase(deaminating)(flavin-containing) | H2O + O2 + Citalopram -> H2O2 + (CH3)2NH + Citalopram aldehyde | cytosol | 1.4.3.21, 1.4.3.4, 1.4.3.9 | NZ_AP017367_1_2337807_2335879 or NZ_AP017367_1_3913643_3914974 | -
Demethylcitalopram:oxygen oxidoreductase(deaminating)(flavin-containing) | H2O + O2 + Demethylcitalopram -> H2O2 + Methanamine + Citalopram aldehyde | cytosol | 1.4.3.21, 1.4.3.4, 1.4.3.9 | NZ_AP017367_1_2337807_2335879 or NZ_AP017367_1_3913643_3914974 | -
trans-3-Chloro-2-propene-1-ol:NAD+ oxidoreductase | NAD + trans-3-Chloro-2-propene-1-ol <-> H+ + NADH + 3-Chloroallyl aldehyde | cytosol | 1.1.1.1 | NZ_AP017367_1_4647411_4644808 | -
cis-3-Chloro-2-propene-1-ol:NAD+ oxidoreductase | NAD + cis-3-Chloro-2-propene-1-ol <-> H+ + NADH + cis-3-Chloroallyl aldehyde | cytosol | 1.1.1.1 | NZ_AP017367_1_4647411_4644808 | -
3-Butyn-1-al:NAD+ oxidoreductase | H2O + NAD + 3-Butyn-1-al <-> 2 H+ + NADH + 3-Butynoate | cytosol | 1.2.1.3, 1.1.1.70 | NZ_AP017367_1_1610147_1608759 or NZ_AP017367_1_2937653_2939086 or NZ_AP017367_1_3377048_3378463 or NZ_AP017367_1_3406301_3404772 or NZ_AP017367_1_834829_833447 | -

Subsystem: serotonin degradation